A KEGG organism pathway
Organism: Wolbachia endosymbiont of Drosophila willistoni (Prokaryotes > Bacteria > Alphaproteobacteria > Wolbachia)
Projected from a reference pathway through KEGG orthologs, so not all of it need apply to this organism.
Only part of this genome's gene assignments is listed here.

[Reaction sequence 1 (genes listed for only part of it)]
Step 1: Acetyl-[acyl-carrier protein] + Malonyl-[acyl-carrier protein] => Acetoacetyl-[acp]. Acetyl-[acyl-carrier protein] + Malonyl-[acyl-carrier protein] <=> Acetoacetyl-[acp] + CO2 + Acyl-carrier protein (R04355, EC 2.3.1.179). Catalysed by 3-oxoacyl-[acyl-carrier-protein] synthase II: fabF (ABL518_01355).
Step 2: Acetoacetyl-[acp] <=> (3R)-3-Hydroxybutanoyl-[acyl-carrier protein]. (3R)-3-Hydroxybutanoyl-[acyl-carrier protein] + NADP+ <=> Acetoacetyl-[acp] + NADPH + H+ (R04533, EC 1.1.1.100). Catalysed by 3-oxoacyl-[acyl-carrier protein] reductase: fabG (ABL518_05145).
Step 3: (3R)-3-Hydroxybutanoyl-[acyl-carrier protein] <=> But-2-enoyl-[acyl-carrier protein]. Reaction R04428.
Step 4: But-2-enoyl-[acyl-carrier protein] <=> Butyryl-[acp]. Reaction R04429 or R04430.
Step 5: Butyryl-[acp] + Malonyl-[acyl-carrier protein] => 3-Oxohexanoyl-[acp]. Butyryl-[acp] + Malonyl-[acyl-carrier protein] <=> 3-Oxohexanoyl-[acp] + CO2 + Acyl-carrier protein (R04952, EC 2.3.1.179). Catalysed by 3-oxoacyl-[acyl-carrier-protein] synthase II: fabF.
Step 6: 3-Oxohexanoyl-[acp] <=> (3R)-3-Hydroxyhexanoyl-[acyl-carrier protein]. (3R)-3-Hydroxyhexanoyl-[acyl-carrier protein] + NADP+ <=> 3-Oxohexanoyl-[acp] + NADPH + H+ (R04953, EC 1.1.1.100). Catalysed by 3-oxoacyl-[acyl-carrier protein] reductase: fabG.
Step 7: (3R)-3-Hydroxyhexanoyl-[acyl-carrier protein] <=> trans-Hex-2-enoyl-[acp]. Reaction R04954.
Step 8: trans-Hex-2-enoyl-[acp] <=> Hexanoyl-[acp]. Reaction R04955 or R04956.
Step 9: Hexanoyl-[acp] + Malonyl-[acyl-carrier protein] => 3-Oxooctanoyl-[acp]. Hexanoyl-[acp] + Malonyl-[acyl-carrier protein] <=> 3-Oxooctanoyl-[acp] + CO2 + Acyl-carrier protein (R04957, EC 2.3.1.179). Catalysed by 3-oxoacyl-[acyl-carrier-protein] synthase II: fabF.
Step 10: 3-Oxooctanoyl-[acp] <=> (3R)-3-Hydroxyoctanoyl-[acyl-carrier protein]. (3R)-3-Hydroxyoctanoyl-[acyl-carrier protein] + NADP+ <=> 3-Oxooctanoyl-[acp] + NADPH + H+ (R04536, EC 1.1.1.100). Catalysed by 3-oxoacyl-[acyl-carrier protein] reductase: fabG.
Step 11: (3R)-3-Hydroxyoctanoyl-[acyl-carrier protein] <=> trans-Oct-2-enoyl-[acp]. Reaction R04537.
Step 12: trans-Oct-2-enoyl-[acp] <=> Octanoyl-[acp]. Reaction R04958 or R04959.
Step 13: Octanoyl-[acp] + Malonyl-[acyl-carrier protein] => 3-Oxodecanoyl-[acp]. Octanoyl-[acp] + Malonyl-[acyl-carrier protein] <=> 3-Oxodecanoyl-[acp] + CO2 + Acyl-carrier protein (R04960, EC 2.3.1.179). Catalysed by 3-oxoacyl-[acyl-carrier-protein] synthase II: fabF.
Step 14: 3-Oxodecanoyl-[acp] <=> (3R)-3-Hydroxydecanoyl-[acyl-carrier protein]. (3R)-3-Hydroxydecanoyl-[acyl-carrier protein] + NADP+ <=> 3-Oxodecanoyl-[acp] + NADPH (R04534, EC 1.1.1.100). Catalysed by 3-oxoacyl-[acyl-carrier protein] reductase: fabG.
Step 15: (3R)-3-Hydroxydecanoyl-[acyl-carrier protein] <=> trans-Dec-2-enoyl-[acp]. Reaction R04535.
Step 16: trans-Dec-2-enoyl-[acp] <=> Decanoyl-[acp]. Reaction R04961 or R04962.
Step 17: Decanoyl-[acp] + Malonyl-[acyl-carrier protein] => 3-Oxododecanoyl-[acp]. Decanoyl-[acp] + Malonyl-[acyl-carrier protein] <=> 3-Oxododecanoyl-[acp] + CO2 + Acyl-carrier protein (R04963, EC 2.3.1.179). Catalysed by 3-oxoacyl-[acyl-carrier-protein] synthase II: fabF.
Step 18: 3-Oxododecanoyl-[acp] <=> (3R)-3-Hydroxydodecanoyl-[acyl-carrier protein]. (3R)-3-Hydroxydodecanoyl-[acyl-carrier protein] + NADP+ <=> 3-Oxododecanoyl-[acp] + NADPH + H+ (R04964, EC 1.1.1.100). Catalysed by 3-oxoacyl-[acyl-carrier protein] reductase: fabG.
Step 19: (3R)-3-Hydroxydodecanoyl-[acyl-carrier protein] <=> trans-Dodec-2-enoyl-[acp]. Reaction R04965.
Step 20: trans-Dodec-2-enoyl-[acp] <=> Dodecanoyl-[acyl-carrier protein]. Reaction R04724 or R04725.
Step 21: Dodecanoyl-[acyl-carrier protein] + Malonyl-[acyl-carrier protein] => 3-Oxotetradecanoyl-[acp]. Dodecanoyl-[acyl-carrier protein] + Malonyl-[acyl-carrier protein] <=> 3-Oxotetradecanoyl-[acp] + CO2 + Acyl-carrier protein (R04726, EC 2.3.1.179). Catalysed by 3-oxoacyl-[acyl-carrier-protein] synthase II: fabF.
Step 22: 3-Oxotetradecanoyl-[acp] <=> (3R)-3-Hydroxytetradecanoyl-[acyl-carrier protein]. (3R)-3-Hydroxytetradecanoyl-[acyl-carrier protein] + NADP+ <=> 3-Oxotetradecanoyl-[acp] + NADPH + H+ (R04566, EC 1.1.1.100). Catalysed by 3-oxoacyl-[acyl-carrier protein] reductase: fabG.
Step 23: (3R)-3-Hydroxytetradecanoyl-[acyl-carrier protein] <=> trans-Tetradec-2-enoyl-[acp]. Reaction R04568.
Step 24: trans-Tetradec-2-enoyl-[acp] <=> Tetradecanoyl-[acp]. Reaction R04966 or R04967.
Step 25: Tetradecanoyl-[acp] + Malonyl-[acyl-carrier protein] => 3-Oxohexadecanoyl-[acp]. Tetradecanoyl-[acp] + Malonyl-[acyl-carrier protein] <=> 3-Oxohexadecanoyl-[acp] + CO2 + Acyl-carrier protein (R04968, EC 2.3.1.179). Catalysed by 3-oxoacyl-[acyl-carrier-protein] synthase II: fabF.
Step 26: 3-Oxohexadecanoyl-[acp] <=> (3R)-3-Hydroxypalmitoyl-[acyl-carrier protein]. (3R)-3-Hydroxypalmitoyl-[acyl-carrier protein] + NADP+ <=> 3-Oxohexadecanoyl-[acp] + NADPH + H+ (R04543, EC 1.1.1.100). Catalysed by 3-oxoacyl-[acyl-carrier protein] reductase: fabG.
Step 27: (3R)-3-Hydroxypalmitoyl-[acyl-carrier protein] <=> trans-Hexadec-2-enoyl-[acp]. Reaction R04544.
Step 28: trans-Hexadec-2-enoyl-[acp] <=> Hexadecanoyl-[acp]. Reaction R04969 or R04970.

[Further reactions]
Acyl-[acyl-carrier protein] + Malonyl-[acyl-carrier protein] => 3-Oxoacyl-[acyl-carrier protein]. Acyl-[acyl-carrier protein] + Malonyl-[acyl-carrier protein] <=> 3-Oxoacyl-[acyl-carrier protein] + CO2 + Acyl-carrier protein (R02768, EC 2.3.1.179). Catalysed by 3-oxoacyl-[acyl-carrier-protein] synthase II: fabF.
3-Oxoacyl-[acyl-carrier protein] <=> (3R)-3-Hydroxyacyl-[acyl-carrier protein]. (3R)-3-Hydroxyacyl-[acyl-carrier protein] + NADP+ <=> 3-Oxoacyl-[acyl-carrier protein] + NADPH + H+ (R02767, EC 1.1.1.100). Catalysed by 3-oxoacyl-[acyl-carrier protein] reductase: fabG.
Hexadecanoyl-[acp] + Malonyl-[acyl-carrier protein] => 3-Oxostearoyl-[acp]. Hexadecanoyl-[acp] + Malonyl-[acyl-carrier protein] <=> 3-Oxostearoyl-[acp] + Acyl-carrier protein + CO2 (R07762, EC 2.3.1.179). Catalysed by 3-oxoacyl-[acyl-carrier-protein] synthase II: fabF.
3-Oxostearoyl-[acp] <=> (3R)-3-Hydroxyoctadecanoyl-[acyl-carrier protein]. 3-Oxostearoyl-[acp] + NADPH + H+ <=> (3R)-3-Hydroxyoctadecanoyl-[acyl-carrier protein] + NADP+ (R07763, EC 1.1.1.100). Catalysed by 3-oxoacyl-[acyl-carrier protein] reductase: fabG.

This pathway is Fatty acid biosynthesis - Wolbachia endosymbiont of Drosophila willistoni.
KEGG pathway wenw00061
Class: Metabolism > Lipid metabolism

[Modules complete in this genome]
Fatty acid biosynthesis, elongation (M00083)
